Tyrosine metabolism in Thiomicrospira crunogena (strain XCL-2)
Subsystem of Path2Models BMID000000140611, a genome-scale metabolic model of Thiomicrospira crunogena (strain XCL-2). It holds 6 reactions and 6 genes.
The model assigns no subsystems; reactions are grouped by the KEGG pathway of their KEGG reaction, so a group may be only a fragment of its pathway. Arrows are two-way because the pipeline did not curate directions.

reaction | equation | compartment | EC | gene rule | PMID
Succinate-semialdehyde:NADP+ oxidoreductase | 2 H(+) + succinate(2-) + NADPH <-> 4-oxobutanoate + H2O + NADP(+) | intracellular | 1.2.1.16, 1.2.1.79 | Tcr_0222 or Tcr_1887 | -
Succinate-semialdehyde:NAD+ oxidoreductase | 2 H(+) + NADH(2-) + succinate(2-) <-> 4-oxobutanoate + H2O + NAD(+) | intracellular | 1.2.1.16, 1.2.1.24 | Tcr_0222 or Tcr_1887 | -
3,4-dihydroxyphenylethyleneglycol:NAD+ oxidoreductase | 3,4-dihydroxyphenylethyleneglycol + NAD(+) <-> H(+) + NADH(2-) + 3,4-dihydroxymandelaldehyde | intracellular | 1.1.1.1 | Tcr_0211 | -
L-tyrosine:2-oxoglutarate aminotransferase | 2-oxoglutarate + L-tyrosine zwitterion <-> 3-(4-hydroxyphenyl)pyruvate + L-glutamate | intracellular | 2.6.1.1, 2.6.1.5, 2.6.1.57, 2.6.1.9 | Tcr_1755 or Tcr_0591 or Tcr_1194 | -
L-Tyrosine:oxygen oxidoreductase (deaminating) | H(+) + H2O + dioxygen + L-tyrosine zwitterion <-> H(+) + NH4(+) + 3-(4-hydroxyphenyl)pyruvate + hydrogen peroxide | intracellular | 1.4.3.2 | Tcr_0591 or Tcr_1194 or Tcr_1755 | -
L-tyrosine:pyruvate aminotransferase | pyruvate + L-tyrosine zwitterion <-> 3-(4-hydroxyphenyl)pyruvate + L-alanine zwitterion | intracellular | 2.6.1.58 | Tcr_0591 or Tcr_1194 or Tcr_1755 | -

Genes: Tcr_0222, Tcr_1887, Tcr_0211, Tcr_1755, Tcr_0591, Tcr_1194